AGORA2 Clostridium beijerinckii NCIMB 8052: CoA synthesis
Organism: Clostridium beijerinckii NCIMB 8052
13 reactions and 14 genes.

- ATP + pantetheine <-> ADP + H+ + Pantetheine 4-phosphate in the cytosol. ATP:Pantothenate 4-Phosphotransferase (EC 2.7.1.33), encoded by 290402.41.105_9.peg. MetaNetX MNXR5843.
- ATP + H+ + Pantetheine 4-phosphate -> Dephospho-CoA + Diphosphate in the cytosol. Phosphopantetheine Adenylyltransferase (Ec 2.7.7.3), encoded by 290402.41.1190_15.peg. MetaNetX MNXR4514.
- ATP + Dephospho-CoA -> ADP + CoA + H+ in the cytosol. Dephospho Coenzyme A Kinase (EC 2.7.1.24), encoded by 290402.41.824_12.peg. Rhea 18248; KEGG R00130; MetaNetX MNXR97762.
- 2-Dehydropantoate <-> 3-methyl-2-oxobutanoate + formaldehyde in the cytosol. 2 dehydropantoate formaldehyde lyase 3 methyl 2 oxobutanoate forming, encoded by g.689.peg.2032 or g.689.peg.172. MetaNetX MNXR7147.
- 3-methyl-2-oxobutanoate + H2O + 5,10-Methylenetetrahydrofolate -> 2-Dehydropantoate + 5,6,7,8-Tetrahydrofolate in the cytosol. 3-methyl-2-oxobutanoate hydroxymethyltransferase (EC 2.1.2.11), encoded by 290402.41.2704.peg. MetaNetX MNXR3626.
- 2-Dehydropantoate + H+ + NADPH -> NADP+ + (R)-Pantoate in the cytosol. 2-dehydropantoate 2-reductase (EC 1.1.1.169), encoded by 290402.41.1264.peg or 290402.41.2019.peg.
- beta-alanine + ATP + (R)-Pantoate -> AMP + H+ + (R)-Pantothenate + Diphosphate in the cytosol. pantothenate synthase (EC 6.3.2.1), encoded by 290402.41.2703.peg. MetaNetX MNXR4088.
- ATP + (R)-Pantothenate -> D-4-Phosphopantothenate + ADP + H+ in the cytosol. Pantothenate Kinase (EC 2.7.1.33), encoded by 290402.41.105_9.peg. Rhea 16376; KEGG R03018; MetaNetX MNXR103050.
- D-4-Phosphopantothenate + ATP + L-cysteine -> N-((R)-4-Phosphopantothenoyl)-L-cysteine + AMP + H+ + Diphosphate in the cytosol. Phosphopantothenate-Cysteine Ligase (EC 6.3.2.-, 6.3.2.5), encoded by 290402.34.peg.1135. Rhea 25159; KEGG R04230; MetaNetX MNXR103120.
- N-((R)-4-Phosphopantothenoyl)-L-cysteine + H+ -> CO2 + Pantetheine 4-phosphate in the cytosol. Phosphopantothenoylcysteine Decarboxylase (EC 4.1.1.36), encoded by 290402.41.1172.peg. Rhea 16796; KEGG R03269; MetaNetX MNXR103098.
- D-4-Phosphopantothenate + CTP + L-cysteine -> N-((R)-4-Phosphopantothenoyl)-L-cysteine + CMP + H+ + Diphosphate in the cytosol. (R)-4-Phosphopantothenate:L-Cysteine Ligase Ec:6.3.2.5, encoded by 290402.41.1172.peg. MetaNetX MNXR4400.
- apoprotein + CoA -> acyl carrier protein + H+ + adenosine 3,5-bismonophosphate(4-) in the cytosol. acyl-carrier protein synthase (EC 2.7.8.7), encoded by g.689.peg.4303 or g.689.peg.5056. MetaNetX MNXR81542.
- acyl carrier protein + H2O -> apoprotein + H+ + Pantetheine 4-phosphate in the cytosol. [acyl-carrier-protein] phosphodiesterase (EC 3.1.4.14), encoded by g.689.peg.932. MetaNetX MNXR81549.